GCA_000018045.1 (dienerlab/2026_strain_course): 2,5-xylenol and 3,5-xylenol degradation
Organism: an organism or community that the file does not name
11 reactions and 17 genes.

1. 4-Hydroxybenzaldehyde:NADP+ oxidoreductase, EC 1.2.1.96
   H2O + NADP + p-Hydroxybenzaldehyde <=> 2 H+ + NADPH + 4-Hydroxybenzoate  (cytosol)
   Genes: CP000822_1_1206 or CP000822_1_1231 or CP000822_1_1289 or CP000822_1_2136 or CP000822_1_3338 or CP000822_1_3857 or CP000822_1_4186

2. 3-hydroxybenzoate,NADH:oxygen oxidoreductase (6-hydroxylating), EC 1.14.13.24
   H+ + O2 + NADH + 3-Hydroxybenzoate => H2O + NAD + Gentisate  (cytosol)
   Genes: CP000822_1_543

3. Gentisate:oxygen 1,2-oxidoreductase (decyclizing), EC 1.13.11.4
   O2 + Gentisate => H+ + Maleylpyruvate  (cytosol)
   Genes: CP000822_1_540

4. Phenylethylalcohol:NAD+ oxidoreductase, EC 1.1.1.1
   NAD + 2-phenylethanol <=> H+ + NADH + alpha-Tolualdehyde  (cytosol)
   Genes: CP000822_1_1101 or CP000822_1_1211 or CP000822_1_2578 or CP000822_1_284 or CP000822_1_3465 or CP000822_1_4187

5. (R)-2-Methylmalate hydro-lyase, EC 4.2.1.35
   D-Citramalate <=> H2O + Citraconate  (cytosol)
   Genes: CP000822_1_2750 and CP000822_1_2751

6. 4-Hydroxyphenylethanol:NAD+ oxidoreductase, EC 1.1.1.1
   NAD + Tyrosol <=> H+ + NADH + 4-Hydroxyphenylacetaldehyde  (cytosol)
   Genes: CP000822_1_1101 or CP000822_1_1211 or CP000822_1_2578 or CP000822_1_284 or CP000822_1_3465 or CP000822_1_4187

7. p-Methylbenzaldehyde:NADP+ oxidoreductase, EC 1.2.1.28
   H2O + NADP + p-Tolualdehyde <=> 2 H+ + NADPH + Toluate  (cytosol)

8. Benzaldehyde dehydrogenase, EC 1.2.1.28
   H2O + NAD + p-Tolualdehyde <=> 2 H+ + NADH + Toluate  (cytosol)

9. rxn03934, EC 1.2.1.28
   H2O + NADP + o-Tolualdehyde <=> 2 H+ + NADPH + o-Toluate  (cytosol)

10. rxn03935, EC 1.2.1.28
   H2O + NADP + m-Tolualdehyde <=> 2 H+ + NADPH + m-toluate  (cytosol)

11. Benzaldehyde dehydrogenase, EC 1.2.1.28
   H2O + NAD + m-Tolualdehyde <=> 2 H+ + NADH + m-toluate  (cytosol)

Genes: CP000822_1_1206, CP000822_1_1231, CP000822_1_1289, CP000822_1_2136, CP000822_1_3338, CP000822_1_3857, CP000822_1_4186, CP000822_1_543, CP000822_1_1101, CP000822_1_1211, CP000822_1_2578, CP000822_1_284, CP000822_1_3465, CP000822_1_4187, CP000822_1_540, CP000822_1_2750, CP000822_1_2751